Gut microbiome atlas model msp_0399: genome-scale metabolic model of Faecalibacterium prausnitzii 5 (metagenomic species pangenome msp_0399)
An automatically built model of a metagenomic species pangenome from the Human Gut Microbiome Atlas. It has no gene rules.

The model has 1454 reactions, 1399 metabolites and 0 genes. Metabolites by compartment: cytosol 1256, boundary 142, extracellularC 1.
The model file names no subsystems; reactions are grouped by the subsystem or pathway that their identifiers have in BiGG, VMH, KEGG or MetaCyc, so a group may be only a fragment of its pathway.

Subsystems (reactions, genes):
- Reactions with no subsystem: 427, 0
- Transport: 153, 0
- Exchange and demand reactions: 133, 0
- Purine metabolism: 55, 0
- Fatty acid biosynthesis: 44, 0
- Pyrimidine metabolism: 43, 0
- Porphyrin and chlorophyll metabolism: 38, 0
- Cysteine and methionine metabolism: 29, 0
- Galactose metabolism: 21, 0
- Glycolysis / Gluconeogenesis: 20, 0
- Starch and sucrose metabolism: 18, 0
- Aminoacyl-tRNA biosynthesis: 18, 0
- Arginine and proline metabolism: 17, 0
- Nicotinate and nicotinamide metabolism: 16, 0
- Terpenoid backbone biosynthesis: 16, 0
- Glycine, serine and threonine metabolism: 15, 0
- Pentose and glucuronate interconversions: 15, 0
- Amino sugar and nucleotide sugar metabolism: 14, 0
- Lysine biosynthesis: 14, 0
- Pentose phosphate pathway: 14, 0
- Pantothenate and CoA biosynthesis: 13, 0
- Alanine, aspartate and glutamate metabolism: 13, 0
- Pyruvate metabolism: 13, 0
- Phenylalanine, tyrosine and tryptophan biosynthesis: 13, 0
- Valine, leucine and isoleucine biosynthesis: 12, 0
- Propanoate metabolism: 11, 0
- One carbon pool by folate: 11, 0
- Drug metabolism - other enzymes: 11, 0
- Fatty Acid Degradation: 10, 0
- Thiamine metabolism: 10, 0
- Glycerophospholipid metabolism: 10, 0
- Glyoxylate and dicarboxylate metabolism: 9, 0
- Histidine metabolism: 9, 0
- Glycerolipid metabolism: 8, 0
- Peptidoglycan biosynthesis: 8, 0
- Citrate cycle (TCA cycle): 7, 0
- Phenylalanine metabolism: 6, 0
- Streptomycin biosynthesis: 6, 0
- Sphingolipid metabolism: 6, 0
- Vitamin B6 metabolism: 5, 0
- Methane metabolism: 5, 0
- Folate biosynthesis: 5, 0
- Valine, leucine and isoleucine degradation: 5, 0
- Butanoate metabolism: 5, 0
- Riboflavin metabolism: 4, 0
- D-Glutamine and D-glutamate metabolism: 4, 0
- Glutathione metabolism: 4, 0
- Ubiquinone and other terpenoid-quinone biosynthesis: 4, 0
- Aminobenzoate degradation: 4, 0
- Fructose and mannose metabolism: 4, 0
- Ascorbate and aldarate metabolism: 4, 0
- Selenocompound metabolism: 4, 0
- Lipopolysaccharide biosynthesis: 4, 0
- Nitrogen metabolism: 3, 0
- D-Alanine metabolism: 3, 0
- Sulfur metabolism: 3, 0
- Inositol phosphate metabolism: 3, 0
- alpha-Linolenic acid metabolism: 3, 0
- Taurine and hypotaurine metabolism: 2, 0
- Synthesis and degradation of ketone bodies: 2, 0
- Lysine degradation: 2, 0
- Carbon fixation in photosynthetic organisms: 2, 0
- Biotin metabolism: 2, 0
- Tyrosine metabolism: 2, 0
- L-idonate degradation: 2, 0
- Benzoate degradation: 2, 0
- Cyanoamino acid metabolism: 2, 0
- Phosphonate and phosphinate metabolism: 2, 0
- Caprolactam degradation: 2, 0
- Styrene degradation: 2, 0
- Butirosin and neomycin biosynthesis: 2, 0
- Naphthalene degradation: 2, 0
- Chloroalkane and chloroalkene degradation: 2, 0
- (aminomethyl)phosphonate degradation: 1, 0
- glucose and glucose-1-phosphate degradation: 1, 0
- S-methyl-5-thio-alpha-D-ribose 1-phosphate degradation II: 1, 0
- beta-Alanine metabolism: 1, 0
- Fatty acid elongation: 1, 0
- Biosynthesis of siderophore group nonribosomal peptides: 1, 0
- succinoglycan biosynthesis: 1, 0
- sedoheptulose bisphosphate bypass: 1, 0
- L-lysine biosynthesis I: 1, 0
- C5-Branched dibasic acid metabolism: 1, 0
- methylglyoxal degradation VI: 1, 0
- Tryptophan metabolism: 1, 0
- superpathway of seleno-compound metabolism: 1, 0
- Steroid hormone biosynthesis: 1, 0
- lactose degradation II: 1, 0
- Phenylpropanoid biosynthesis: 1, 0
- Chlorocyclohexane and chlorobenzene degradation: 1, 0
- poly(ribitol phosphate) wall teichoic acid biosynthesis I (B. subtilis): 1, 0
- acetyl-CoA fermentation to butanoate II: 1, 0
- Biosynthesis of ansamycins: 1, 0
- Biosynthesis of vancomycin group antibiotics: 1, 0
- Metabolism of xenobiotics by cytochrome P450: 1, 0
- long-chain fatty acid activation: 1, 0
- S-adenosyl-L-methionine cycle I: 1, 0
- Ether lipid metabolism: 1, 0
- Glycosphingolipid biosynthesis - ganglio series: 1, 0
- Penicillin and cephalosporin biosynthesis: 1, 0
- UREA CYCLE: 1, 0
- vancomycin resistance I: 1, 0
- Biosynthesis of unsaturated fatty acids: 1, 0
- Lipoic acid metabolism: 1, 0
- superpathway of fatty acid biosynthesis II (plant): 1, 0
- palmitate biosynthesis I (animals and fungi): 1, 0
- superpathway of branched chain amino acid biosynthesis: 1, 0
- superpathway of methylglyoxal degradation: 1, 0
- superpathway of phospholipid biosynthesis I (bacteria): 1, 0
- fructoselysine and psicoselysine degradation: 1, 0
- Flavone and flavonol biosynthesis: 1, 0
- sulfide oxidation III (persulfide dioxygenase): 1, 0
- ketogluconate metabolism: 1, 0
- ATP biosynthesis: 1, 0
- L-leucine degradation I: 1, 0

Biomass reaction Biomass_Bacteria: 54.613 H2O + 59.98 ATP + 0.001787 NAD + 4.5e-05 NADH + 0.000335 NADPH + 0.000112 NADP + 0.000168 CoA + 0.01128 NH3 + 0.000223 FAD + 0.000223 Pyridoxal phosphate + 0.000223 S-Adenosyl-L-methionine + 0.000279 Acetyl-CoA + 0.2557 L-Glutamate + 0.000223 Heme + 0.003008 Mn2+ + 0.5953 Glycine + 0.003008 Zn2+ + 0.4991 L-Alanine + 0.2091 GTP + 0.3334 L-Lysine + 0.2342 L-Aspartate + 0.000223 GSH + 0.00376 Sulfate + 0.2874 L-Arginine + 0.1298 CTP + 0.2557 L-Glutamine + 0.2097 L-Serine + 0.000223 TPP + 0.003008 Cu2+ + 0.1493 L-Methionine + 0.1401 UTP + 0.004512 Ca2+ + 0.05523 L-Tryptophan + 0.18 L-Phenylalanine + 0.134 L-Tyrosine + 3.1e-05 Malonyl-CoA + 9.8e-05 Succinyl-CoA + 0.08899 L-Cysteine + 0.000223 Tetrahydrofolate + 0.004512 Cl- + 0.4378 L-Leucine + 0.02481 dATP + 0.03327 Putrescine + 0.0921 L-Histidine + 0.000223 5-10-Methylenetetrahydrofolate + 0.2148 L-Proline + 0.2342 L-Asparagine + 0.003008 Co2+ + 0.4119 L-Valine + 0.2465 L-Threonine + 0.000223 10-Formyltetrahydrofolate + 0.000223 Chorismate + 0.000223 Riboflavin + 0.02561 dGTP + 0.007519 Mg + 0.006744 Spermidine + 0.2823 L-Isoleucine + 0.000223 5-Methyltetrahydrofolate + 0.02561 dCTP + 0.02481 TTP + 0.000223 Siroheme + 5.5e-05 Bactoprenyl diphosphate + 0.006767 Fe2+ + 0.006767 fe3 + 0.001345 two linked disacharide tripeptide murein units (uncrosslinked, middle of chain) + 0.000605 two disacharide linked murein units, tripeptide crosslinked tetrapeptide (A2pm->D-ala) (middle of chain) + 0.005381 two linked disacharide tetrapeptide murein units (uncrosslinked, middle of chain) + 0.005448 two disacharide linked murein units, tetrapeptide corsslinked tetrapeptide (A2pm->D-ala) (middle of chain) + 0.000673 three disacharide linked murein units (tetrapeptide crosslinked tetrapeptide (A2pm->D-ala) & tetrapeptide corsslinked tetrapeptide (A2pm->D-ala)) (middle of chain) => 59.81 ADP + 58.8062 Phosphate + 0.7498 PPi + 59.81 H+ + Biomass